Pyrimidine metabolism in Prevotella sp. UBA630 (metagenomic species pangenome msp_0687)
Subsystem of Gut microbiome atlas model msp_0687, a genome-scale metabolic model of Prevotella sp. UBA630 (metagenomic species pangenome msp_0687). It holds 46 reactions.
The model file names no subsystems; reactions are grouped by the subsystem or pathway that their identifiers have in BiGG, VMH, KEGG or MetaCyc, so a group may be only a fragment of its pathway.

- H2O + UDP-glucose → Glucose-1-phosphate + UMP in the cytosol. UDPglucose pyrophosphohydrolase (EC 3.6.1.8, 3.6.1.9, 3.6.1.45), no gene assigned.
- ATP + UMP ⇌ ADP + UDP in the cytosol. ATP:nucleoside-phosphate phosphotransferase (EC 2.7.4.4, 2.7.4.14, 2.7.4.22, 2.7.4.-), no gene assigned.
- H2O + UMP → Phosphate + H+ + Uridine in the cytosol. Uridine 5'-monophosphate phosphohydrolase (EC 3.1.3.5, 3.1.3.5), no gene assigned.
- ATP + Uridine → ADP + UMP in the cytosol. ATP:uridine 5'-phosphotransferase (EC 2.7.1.48), no gene assigned.
- H+ + Orotidylic acid ⇌ CO2 + UMP in the cytosol. Orotidine-5'-phosphate carboxy-lyase (EC 4.1.1.23), no gene assigned.
- UTP + Uridine → UDP + UMP in the cytosol. UTP:uridine 5'-phosphotransferase (EC 2.7.1.48), no gene assigned.
- GTP + Uridine → GDP + UMP in the cytosol. GTP:uridine 5'-phosphotransferase (EC 2.7.1.48), no gene assigned.
- ITP + Uridine → IDP + UMP in the cytosol. ITP:uridine 5'-phosphotransferase (EC 2.7.1.48), no gene assigned.
- Phosphate + H+ + Uridine ⇌ Uracil + Ribose 1-phosphate in the cytosol. Uridine:orthophosphate ribosyltransferase (EC 2.4.2.2, 2.4.2.3), no gene assigned.
- Uracil + PRPP → PPi + UMP in the cytosol. UMP:pyrophosphate phosphoribosyltransferase (EC 2.4.2.9), no gene assigned.
- Phosphate + H+ + Deoxyuridine ⇌ Uracil + deoxyribose-1-phosphate in the cytosol. deoxyuridine:orthophosphate 2-deoxy-D-ribosyltransferase (EC 2.4.2.1, 2.4.2.4, 2.4.2.23, 2.4.2.2), no gene assigned.
- dGTP + Uridine → UMP + dGDP in the cytosol. dGTP:uridine 5'-phosphotransferase (EC 2.7.1.48), no gene assigned.
- Uridine + dUTP → UMP + dUDP in the cytosol. dUTP:uridine 5'-phosphotransferase (EC 2.7.1.48), no gene assigned.
- ATP + dUMP ⇌ ADP + dUDP in the cytosol. ATP:dTMP phosphotransferase (EC 2.7.4.4, 2.7.4.9), no gene assigned.
- H2O + CMP ⇌ ribose-5-phosphate + Cytosine in the cytosol. Cytidine-5'-monophosphate phosphoribo(deoxyribo)hydrolase (EC 3.2.2.10), no gene assigned.
- H2O + CMP → Phosphate + H+ + Cytidine in the cytosol. Cytidine-5'-monophosphate phosphohydrolase (EC 3.1.3.5, 3.1.3.5), no gene assigned.
- ATP + Cytidine → ADP + CMP in the cytosol. ATP:cytidine 5'-phosphotransferase (EC 2.7.1.48), no gene assigned.
- UTP + Cytidine → UDP + CMP in the cytosol. UTP:cytidine 5'-phosphotransferase (EC 2.7.1.48), no gene assigned.
- GTP + Cytidine → GDP + CMP in the cytosol. GTP:cytidine 5'-phosphotransferase (EC 2.7.1.48), no gene assigned.
- ITP + Cytidine → CMP + IDP in the cytosol. ITP:cytidine 5'-phosphotransferase (EC 2.7.1.48), no gene assigned.
- H2O + H+ + Cytidine → NH3 + Uridine in the cytosol. Cytidine aminohydrolase (EC 3.5.4.5), no gene assigned.
- dGTP + Cytidine → CMP + dGDP in the cytosol. dGTP:cytidine 5'-phosphotransferase (EC 2.7.1.48), no gene assigned.
- dUTP + Cytidine → CMP + dUDP in the cytosol. dUTP:cytidine 5'-phosphotransferase (EC 2.7.1.48), no gene assigned.
- ATP + CMP ⇌ ADP + CDP in the cytosol. ATP:CMP phosphotransferase (EC 2.7.4.14), no gene assigned.
- ATP + NH3 + UTP ⇌ ADP + Phosphate + CTP + 2 H+ in the cytosol. UTP:ammonia ligase(ADP-forming) (EC 6.3.4.2), no gene assigned.
- H2O + CTP → PPi + CMP in the cytosol. CTP pyrophosphohydrolase (EC 3.6.1.8), no gene assigned.
- H2O + ATP + L-Glutamine + UTP → ADP + Phosphate + L-Glutamate + CTP + 2 H+ in the cytosol. UTP:ammonia ligase(ADP-forming) (EC 6.3.4.2), no gene assigned.
- H2O + 2 ATP + L-Glutamine + H2CO3 → 2 ADP + Phosphate + L-Glutamate + H+ + Carbamoylphosphate in the cytosol. Carbon-dioxide:L-glutamine amido-ligase (ADP-forming, (EC 6.3.5.5), no gene assigned.
- L-Aspartate + Carbamoylphosphate → Phosphate + 2 H+ + N-Carbamoyl-L-aspartate in the cytosol. Carbamoyl-phosphate:L-aspartate carbamoyltransferase (EC 2.1.3.2), no gene assigned.
- H2O + S-Dihydroorotate ⇌ H+ + N-Carbamoyl-L-aspartate in the cytosol. (S)-Dihydroorotate amidohydrolase (EC 3.5.2.3), no gene assigned.
- H2O + UTP → PPi + UMP in the cytosol. Uridine triphosphate pyrophosphohydrolase (EC 3.6.1.8, 3.6.1.19), no gene assigned.
- NADH + H+ + Orotate → NAD + S-Dihydroorotate in the cytosol. (S)-Dihydroorotate:(acceptor) oxidoreductase (EC 1.3.1.14, 1.3.99.11, 1.3.3.2), no gene assigned.
- PRPP + Orotate → PPi + Orotidylic acid in the cytosol. Orotidine-5'-phosphate:pyrophosphate phosphoribosyltransferase (EC 2.4.2.10), no gene assigned.
- ATP + dTMP ⇌ ADP + dTDP in the cytosol. ATP:dTMP phosphotransferase (EC 2.7.4.12, 2.7.4.9), no gene assigned.
- H2O + H+ + Deoxycytidine → NH3 + Deoxyuridine in the cytosol. Deoxycytidine aminohydrolase (EC 3.5.4.14, 3.5.4.5), no gene assigned.
- ATP + Deoxyuridine → ADP + dUMP in the cytosol. ATP:deoxyuridine 5'-phosphotransferase (EC 2.7.1.21), no gene assigned.
- H2O + dUMP → Phosphate + H+ + Deoxyuridine in the cytosol. 5'-nucleotidase (dUMP) (EC 3.1.3.5, 3.1.3.5), no gene assigned.
- ATP + Pseudouridine → ADP + Pseudouridine 5'-phosphate in the cytosol. ATP:pseudouridine 5'-phosphotransferase (EC 2.7.1.83), no gene assigned.
- H2O + 2',3'-Cyclic UMP → 3'-UMP in the cytosol. 2',3'-Cyclic UMP 3'-nucleotidohydrolase (EC 3.1.4.16), no gene assigned.
- H2O + 3'-UMP → Phosphate + H+ + Uridine in the cytosol. Uridine 3'-monophosphate phosphohydrolase (EC 3.1.3.6), no gene assigned.
- H2O + 2',3'-Cyclic CMP → 3'-CMP in the cytosol. 2',3'-Cyclic CMP 3'-nucleotidohydrolase (EC 3.1.4.16), no gene assigned.
- H2O + 3'-CMP → Phosphate + H+ + Cytidine in the cytosol. Cytidine 3'-phosphate phosphohydrolase (EC 3.1.3.6), no gene assigned.
- UTP + trdrd → H2O + dUTP + trdox in the cytosol. Ribonucleotide reductase: UTP (EC 1.17.4.2), no gene assigned.
- H2O + dUTP → PPi + dUMP in the cytosol. dUTP nucleotidohydrolase (EC 3.6.1.19, 3.6.1.23), no gene assigned.
- NADP + trdrd → NADPH + H+ + trdox in the cytosol. TRDR (EC 1.6.4.5, 1.8.1.9), no gene assigned.
- UDP + trdrd → H2O + dUDP + trdox in the cytosol. 2'-Deoxyuridine 5'-diphosphate:oxidized-thioredoxin (EC 1.17.4.1), no gene assigned.